AGORA2 Enterococcus faecalis ERV129: Plant polysaccharide degradation
Organism: Enterococcus faecalis ERV129
5 reactions and 3 genes.

reaction | equation | compartment | EC | gene rule | PMID
UDP-apiose:apigenin 7-O-beta-D-glucoside 2-O-beta-D-apiofuranosyltransferase | Apigenin 7-O-beta-D-glucoside + UDP-apiose ⇌ Apigenin 7-O-[beta-D-apiosyl-(1->2)-beta-D-glucoside] + proton + UDP | cytosol | - | HMPREF1330_RS06435 | -
Digalacturonate hydrolase | Digalacturonate + Water ⇌ 2 D-Galacturonate | cytosol | - | WP_002382265.1 or HMPREF1330_RS08540 | -
Beta-2-1 fructan degradation, extracellular | 2 Water + Kestose (2 fru, 1 glc inulin-type fructo-oligosaccharide) → 2 D-Fructose + D-glucose | extracellular space | 3.2.1.65 | - | -
Beta-2-1 fructan degradation, extracellular | 4 Water + Kestopentaose (4 fru, 1 glc inulin-type fructo-oligosaccharide) → 4 D-Fructose + D-glucose | extracellular space | 3.2.1.65 | - | -
Beta-2-1 fructan degradation, extracellular | 3 Water + Kestotetraose (3 fru, 1 glc inulin-type fructo-oligosaccharide) → 3 D-Fructose + D-glucose | extracellular space | 3.2.1.65 | - | -